A KEGG organism pathway
Organism: Pseudomonas aeruginosa PA1 (Prokaryotes > Bacteria > other Gammaproteobacteria > Pseudomonas)
The steps and any description are KEGG's general ones. This genome's genes are matched to them by orthology.

Reaction sequence 1:
1) Uracil <=> 5,6-Dihydrouracil. 5,6-Dihydrouracil + NAD+ <=> Uracil + NADH + H+ (R00977, EC 1.3.1.1). Catalysed by dihydropyrimidine dehydrogenase (NAD+) subunit PreT: PA1S_02230; dihydropyrimidine dehydrogenase (NAD+) subunit PreA: PA1S_02225.
2) 5,6-Dihydrouracil <=> 3-Ureidopropionate. 5,6-Dihydrouracil + H2O <=> 3-Ureidopropionate (R02269, EC 3.5.2.2). Catalysed by dihydropyrimidinase: PA1S_02235.
3) 3-Ureidopropionate => beta-Alanine. 3-Ureidopropionate + H2O <=> beta-Alanine + CO2 + Ammonia (R00905, EC 3.5.1.6). Catalysed by beta-ureidopropionase / N-carbamoyl-L-amino-acid hydrolase: PA1S_02250.
4) New starting compound: Thymine <=> (R)-5,6-Dihydrothymine. (R)-5,6-Dihydrothymine + NAD+ <=> Thymine + NADH + H+ (R11026, EC 1.3.1.1). Catalysed by dihydropyrimidine dehydrogenase (NAD+) subunit PreT: PA1S_02230; dihydropyrimidine dehydrogenase (NAD+) subunit PreA: PA1S_02225.
5) (R)-5,6-Dihydrothymine <=> (R)-3-Ureidoisobutyrate. (R)-5,6-Dihydrothymine + H2O <=> (R)-3-Ureidoisobutyrate (R03055, EC 3.5.2.2). Catalysed by dihydropyrimidinase: PA1S_02235.
6) (R)-3-Ureidoisobutyrate => (R)-3-Amino-2-methylpropanoate. (R)-3-Ureidoisobutyrate + H2O <=> (R)-3-Amino-2-methylpropanoate + CO2 + Ammonia (R04666, EC 3.5.1.6). Catalysed by beta-ureidopropionase / N-carbamoyl-L-amino-acid hydrolase: PA1S_02250.

Reaction sequence 2:
1) UDP => dUDP. dUDP + Thioredoxin disulfide + H2O <=> Thioredoxin + UDP (R02018, EC 1.17.4.1). Catalysed by ribonucleoside-diphosphate reductase alpha chain: PA1S_20120, PA1S_29675; ribonucleoside-diphosphate reductase beta chain: PA1S_20125.
2) dUDP <=> dUTP. ATP + dUDP <=> ADP + dUTP (R02331, EC 2.7.4.6). Catalysed by nucleoside-diphosphate kinase: PA1S_06020.
3) dUTP => dUMP. dUTP + H2O <=> dUMP + Diphosphate (R02100, EC 3.6.1.23). Catalysed by dUTP diphosphatase: PA1S_28760.
4) dUMP => dTMP. dUMP + 5,10-Methylenetetrahydrofolate <=> Dihydrofolate + dTMP (R02101, EC 2.1.1.45). Catalysed by thymidylate synthase: PA1S_01730.
5) dTMP => dTDP. ATP + dTMP <=> ADP + dTDP (R02094, EC 2.7.4.9). Catalysed by dTMP kinase: PA1S_10585.
6) dTDP <=> dTTP. ATP + dTDP <=> ADP + dTTP (R02093, EC 2.7.4.6). Catalysed by nucleoside-diphosphate kinase: PA1S_06020.

Reaction sequence 3:
1) UMP <=> UDP. ATP + UMP <=> ADP + UDP (R00158, EC 2.7.4.22). Catalysed by uridylate kinase: PA1S_07140.
2) UDP <=> UTP. ATP + UDP <=> ADP + UTP (R00156, EC 2.7.4.6). Catalysed by nucleoside-diphosphate kinase: PA1S_06020.
3) UTP => CTP. ATP + UTP + Ammonia <=> ADP + Orthophosphate + CTP (R00571, EC 6.3.4.2). Catalysed by CTP synthase: pyrG (PA1S_07225). Alternatively: ATP + UTP + L-Glutamine + H2O <=> ADP + Orthophosphate + CTP + L-Glutamate (R00573, EC 6.3.4.2). Catalysed by CTP synthase: pyrG.
4) CTP <=> CDP. ATP + CDP <=> ADP + CTP (R00570, EC 2.7.4.6). Catalysed by nucleoside-diphosphate kinase: PA1S_06020.

Reaction sequence 4:
1) ADP => dADP. dADP + Thioredoxin disulfide + H2O <=> Thioredoxin + ADP (R02017, EC 1.17.4.1). Catalysed by ribonucleoside-diphosphate reductase alpha chain: PA1S_20120, PA1S_29675; ribonucleoside-diphosphate reductase beta chain: PA1S_20125.
2) dADP => dATP. ATP + dADP <=> ADP + dATP (R01137, EC 2.7.4.6). Catalysed by nucleoside-diphosphate kinase: PA1S_06020.
3) New starting compound: GDP => dGDP. dGDP + Thioredoxin disulfide + H2O <=> GDP + Thioredoxin (R02019, EC 1.17.4.1). Catalysed by ribonucleoside-diphosphate reductase alpha chain: PA1S_20120, PA1S_29675; ribonucleoside-diphosphate reductase beta chain: PA1S_20125.
4) dGDP => dGTP. ATP + dGDP <=> ADP + dGTP (R01857, EC 2.7.4.6). Catalysed by nucleoside-diphosphate kinase: PA1S_06020.
5) New starting compound: CDP => dCDP. dCDP + Thioredoxin disulfide + H2O <=> Thioredoxin + CDP (R02024, EC 1.17.4.1). Catalysed by ribonucleoside-diphosphate reductase alpha chain: PA1S_20120, PA1S_29675; ribonucleoside-diphosphate reductase beta chain: PA1S_20125.
6) dCDP <=> dCTP. ATP + dCDP <=> ADP + dCTP (R02326, EC 2.7.4.6). Catalysed by nucleoside-diphosphate kinase: PA1S_06020.
7) New starting compound: UDP => dUDP. Reaction R02018 (PA1S_20120, PA1S_29675, PA1S_20125), as in step 1 of reaction sequence 2.
8) dUDP <=> dUTP. Reaction R02331 (PA1S_06020), as in step 2 of reaction sequence 2.

Reaction sequence 5:
1) L-Glutamine => Carbamoyl phosphate. 2 ATP + L-Glutamine + HCO3- + H2O <=> 2 ADP + Orthophosphate + L-Glutamate + Carbamoyl phosphate (R00575, EC 6.3.5.5). Catalysed by carbamoyl-phosphate synthase large subunit: carB (PA1S_25790); carbamoyl-phosphate synthase small subunit: PA1S_25800.
2) Carbamoyl phosphate => N-Carbamoyl-L-aspartate. Carbamoyl phosphate + L-Aspartate <=> Orthophosphate + N-Carbamoyl-L-aspartate (R01397, EC 2.1.3.2). Catalysed by aspartate carbamoyltransferase catalytic subunit: pyrB (PA1S_02040).
3) N-Carbamoyl-L-aspartate <=> (S)-Dihydroorotate. (S)-Dihydroorotate + H2O <=> N-Carbamoyl-L-aspartate (R01993, EC 3.5.2.3). Catalysed by dihydroorotase: PA1S_02035, PA1S_07785, PA1S_29895.
4) (S)-Dihydroorotate <=> Orotate. (S)-Dihydroorotate + Quinone <=> Orotate + Hydroquinone (R01868, EC 1.3.5.2). Catalysed by dihydroorotate dehydrogenase: PA1S_10135.
5) Orotate + 5-Phospho-alpha-D-ribose 1-diphosphate <=> Orotidine 5'-phosphate. Orotidine 5'-phosphate + Diphosphate <=> Orotate + 5-Phospho-alpha-D-ribose 1-diphosphate (R01870, EC 2.4.2.10). Catalysed by orotate phosphoribosyltransferase: pyrE (PA1S_28810).
6) Orotidine 5'-phosphate => UMP. Orotidine 5'-phosphate <=> UMP + CO2 (R00965, EC 4.1.1.23). Catalysed by orotidine-5'-phosphate decarboxylase: PA1S_11030.

Further reactions:
Uracil => UMP. UMP + Diphosphate <=> Uracil + 5-Phospho-alpha-D-ribose 1-diphosphate (R00966, EC 2.4.2.9). Catalysed by uracil phosphoribosyltransferase: upp (PA1S_25185); pyrimidine operon attenuation protein / uracil phosphoribosyltransferase: PA1S_02045.
UMP => Uridine. UMP + H2O <=> Uridine + Orthophosphate (R00963, EC 3.1.3.5). Catalysed by 5'/3'-nucleotidase: PA1S_07285.
UMP => Uracil. UMP + H2O <=> Uracil + D-Ribose 5-phosphate (R12955, EC 3.2.2.10). Catalysed by pyrimidine/purine-5'-nucleotide nucleosidase: PA1S_04245.
Uridine <=> Uracil. Uridine + Orthophosphate <=> Uracil + alpha-D-Ribose 1-phosphate (R01876, EC 2.4.2.2). Catalysed by purine/pyrimidine-nucleoside phosphorylase: PA1S_18150.
dUMP => dUDP. ATP + dUMP <=> ADP + dUDP (R02098, EC 2.7.4.9). Catalysed by dTMP kinase: PA1S_10585.
dUMP => Deoxyuridine. dUMP + H2O <=> Deoxyuridine + Orthophosphate (R02102, EC 3.1.3.5). Catalysed by 5'/3'-nucleotidase: PA1S_07285.
dTMP => Thymidine. dTMP + H2O <=> Thymidine + Orthophosphate (R01569, EC 3.1.3.5). Catalysed by 5'/3'-nucleotidase: PA1S_07285.
dTMP => Thymine. dTMP + H2O <=> Thymine + 2-Deoxy-D-ribose 1-phosphate (R12956, EC 3.2.2.10). Catalysed by pyrimidine/purine-5'-nucleotide nucleosidase: PA1S_04245.
Thymidine <=> Thymine + 2-Deoxy-D-ribose 1-phosphate. Thymidine + Orthophosphate <=> Thymine + 2-Deoxy-D-ribose 1-phosphate (R01570, EC 2.4.2.2). Catalysed by purine/pyrimidine-nucleoside phosphorylase: PA1S_18150.
dTTP => dTMP. dTTP + H2O <=> dTMP + Diphosphate (R11323, EC 3.6.1.9, 3.6.1.-). Catalysed by nucleoside triphosphate diphosphatase: PA1S_21745; nucleoside triphosphate pyrophosphatase: PA1S_24290.
UTP => UMP. UTP + H2O <=> UMP + Diphosphate (R00662, EC 3.6.1.9, 3.6.1.-). Catalysed by nucleoside triphosphate diphosphatase: PA1S_21745; nucleoside triphosphate pyrophosphatase: PA1S_24290; UTP pyrophosphatase: PA1S_02830.
UTP => dUTP. UTP + Formate <=> dUTP + CO2 + H2O (R11635, EC 1.1.98.6). Catalysed by ribonucleoside-triphosphate reductase (formate): PA1S_16330.
CTP => CMP. CTP + H2O <=> CMP + Diphosphate (R00515, EC 3.6.1.9, 3.6.1.-). Catalysed by nucleoside triphosphate diphosphatase: PA1S_21745; nucleoside triphosphate pyrophosphatase: PA1S_24290.
CMP => Cytosine. CMP + H2O <=> Cytosine + D-Ribose 5-phosphate (R00510, EC 3.2.2.10). Catalysed by pyrimidine/purine-5'-nucleotide nucleosidase: PA1S_04245.
Cytosine => Uracil. Cytosine + H2O <=> Uracil + Ammonia (R00974, EC 3.5.4.1). Catalysed by cytosine/creatinine deaminase: PA1S_02215.
Cytosine <=> Cytidine. Cytidine + Orthophosphate <=> Cytosine + alpha-D-Ribose 1-phosphate (R02296, EC 2.4.2.2). Catalysed by purine/pyrimidine-nucleoside phosphorylase: PA1S_18150.
CMP => Cytidine. CMP + H2O <=> Cytidine + Orthophosphate (R00511, EC 3.1.3.5). Catalysed by 5'/3'-nucleotidase: PA1S_07285.
CMP <=> CDP. ATP + CMP <=> ADP + CDP (R00512, EC 2.7.4.25). Catalysed by CMP/dCMP kinase: PA1S_09565.
dCMP => Deoxycytidine. dCMP + H2O <=> Deoxycytidine + Orthophosphate (R01664, EC 3.1.3.5). Catalysed by 5'/3'-nucleotidase: PA1S_07285.
dCMP <=> dCDP. ATP + dCMP <=> ADP + dCDP (R01665, EC 2.7.4.25). Catalysed by CMP/dCMP kinase: PA1S_09565.
2'-Deoxy-5-hydroxymethylcytidine-5'-diphosphate => 2'-Deoxy-5-hydroxymethylcytidine-5'-triphosphate. 2'-Deoxy-5-hydroxymethylcytidine-5'-diphosphate + ATP <=> 2'-Deoxy-5-hydroxymethylcytidine-5'-triphosphate + ADP (R00139, EC 2.7.4.6). Catalysed by nucleoside-diphosphate kinase: PA1S_06020.
dCTP => dUTP. dCTP + H2O <=> dUTP + Ammonia (R02325, EC 3.5.4.13). Catalysed by dCTP deaminase: dcd (PA1S_07915).
CTP => dCTP. CTP + Formate <=> dCTP + CO2 + H2O (R11636, EC 1.1.98.6). Catalysed by ribonucleoside-triphosphate reductase (formate): PA1S_16330.
5-Methylcytosine => Thymine. 5-Methylcytosine + H2O <=> Thymine + Ammonia (R01411, EC 3.5.4.1). Catalysed by cytosine/creatinine deaminase: PA1S_02215.
3'-UMP => Uridine. 3'-UMP + H2O <=> Uridine + Orthophosphate (R01877, EC 3.1.3.6). Catalysed by 5'/3'-nucleotidase: PA1S_07285.
3'-CMP => Cytidine. 3'-CMP + H2O <=> Cytidine + Orthophosphate (R02370, EC 3.1.3.6). Catalysed by 5'/3'-nucleotidase: PA1S_07285.

The pathway described above: Pyrimidine metabolism - Pseudomonas aeruginosa PA1
KEGG pathway paep00240
Class: Metabolism > Nucleotide metabolism

Modules complete in this genome:
Pyrimidine degradation, uracil => beta-alanine, thymine => 3-aminoisobutanoate (M00046)
Pyrimidine ribonucleotide biosynthesis, UMP => UDP/UTP,CDP/CTP (M00052)
Deoxyribonucleotide biosynthesis, ADP/GDP/CDP/UDP => dATP/dGTP/dCTP/dUTP (M00053)
Pyrimidine deoxyribonucleotide biosynthesis, UDP => dTTP (M00938)
